iPAU1129 (draeger-lab/SBMLsqueezer): Pyrimidine metabolism
Organism: Pseudomonas aeruginosa UCBPP-PA14
34 reactions and 28 genes.

reaction | equation | compartment | EC | gene rule | PMID
aspartate carbamoyltransferase | L-Aspartate + Carbamoylphosphate → 2 H+ + Phosphate + N-Carbamoyl-L-aspartate | cytoplasm | 2.1.3.2 | PA14_05260 | -
dihydroorotase | H2O + S-Dihydroorotate ⇌ H+ + N-Carbamoyl-L-aspartate | cytoplasm | 3.5.2.3 | PA14_18710 | -
Cytosine deaminase | H+ + H2O + Cytosine → NH3 + Uracil | cytoplasm | 3.5.4.1 | PA14_05690 | -
uracil phosphoribosyltransferase | Uracil + PRPP → PPi + UMP | cytoplasm | 2.4.2.9 | PA14_61470 or PA14_05270 | -
5'-nucleotidase (UMP) | H2O + UMP → H+ + Phosphate + Uridine | cytoplasm | 3.1.3.5 | PA14_17450 | -
UMP kinase | ATP + UMP ⇌ ADP + UDP | cytoplasm | 2.7.4.4, 2.7.4.14, 2.7.4.22, 2.7.4.- | PA14_17080 | -
yUMP synthetase | Uracil + ribose-5-phosphate → H2O + Pseudouridine 5'-phosphate | cytoplasm | 4.2.1.70 | PA14_62730 or PA14_25580 or PA14_22000 or PA14_23840 or PA14_60210 | -
orotidine-5'-phosphate decarboxylase | H+ + Orotidylic acid → CO2 + UMP | cytoplasm | 4.1.1.23 | PA14_26890 | -
(S)-Dihydroorotate:oxygen oxidoreductase | O2 + S-Dihydroorotate → H2O2 + Orotate | cytoplasm | 1.3.3.1, 1.3.99.11 | PA14_24640 | -
dihydoorotic acid dehydrogenase (quinone8) | Ubiquinone-8 + S-Dihydroorotate ⇌ Ubiquinol-8 + Orotate | cytoplasm | 1.3.3.1, 1.3.5.2 | PA14_24640 | -
dihydoorotic acid dehydrogenase (quinone9) | Ubiquinone-9 + S-Dihydroorotate ⇌ Ubiquinol-9 + Orotate | cytoplasm | - | PA14_24640 | -
orotate phosphoribosyltransferase | PPi + Orotidylic acid ⇌ Orotate + PRPP | cytoplasm | 2.4.2.10 | PA14_70370 | -
dihydroorotic acid (menaquinone-8) | Menaquinone 8 + S-Dihydroorotate → Orotate + Menaquinol 8 | cytoplasm | 1.3.3.1 | PA14_24640 | - Closed in the default model.
cytidylate kinase (CMP) | ATP + CMP ⇌ ADP + CDP | cytoplasm | 2.7.4.14 | PA14_23320 | -
ribonucleoside-diphosphate reductase (CDP) | trdrd + CDP → H2O + trdox + dCDP | cytoplasm | 1.17.4.1 | PA14_49460 and PA14_49470 | -
cytidylate kinase (dCMP) | ATP + dCMP ⇌ ADP + dCDP | cytoplasm | 2.7.4.14 | PA14_23320 | -
nucleoside-diphosphate kinase (ATP:dCDP) | ATP + dCDP ⇌ ADP + dCTP | cytoplasm | 2.7.4.6 | PA14_14820 | -
dCTP deaminase | H+ + H2O + dCTP → NH3 + dUTP | cytoplasm | 3.5.4.13 | PA14_19090 or PA14_60120 | -
nucleoside-diphosphate kinase (ATP:dUDP) | ATP + dUDP ⇌ ADP + dUTP | cytoplasm | 2.7.4.6 | PA14_14820 | -
dUTP diphosphatase | H2O + dUTP → PPi + dUMP | cytoplasm | 3.6.1.19, 3.6.1.23 | PA14_70260 | -
thymidylate synthase | 5-10-Methylenetetrahydrofolate + dUMP → Dihydrofolate + dTMP | cytoplasm | 2.1.1.45 | PA14_04480 | -
dTMP kinase | ATP + dTMP ⇌ ADP + dTDP | cytoplasm | 2.7.4.12, 2.7.4.9 | PA14_25740 | -
nucleoside-diphosphate kinase (ATP:dTDP) | ATP + dTDP ⇌ ADP + TTP | cytoplasm | 2.7.4.6 | PA14_14820 | -
thymidine-triphosphatase irreversible | H2O + TTP → H+ + Phosphate + dTDP | cytoplasm | 3.6.1.5, 3.6.1.39 | PA14_66950 | -
5'-nucleotidase (dTMP) | H2O + dTMP → H+ + Phosphate + Thymidine | cytoplasm | 3.1.3.5 | PA14_17450 | -
uridylate kinase (dUMP) | ATP + dUMP ⇌ ADP + dUDP | cytoplasm | 2.7.4.4, 2.7.4.9 | PA14_17080 | -
thioredoxin reductase (NADPH) | H+ + NADPH + trdox ⇌ NADP + trdrd | cytoplasm | 1.6.4.5, 1.8.1.9 | PA14_30280 or PA14_53290 | -
ribonucleoside-diphosphate reductase (UDP) | trdrd + UDP → H2O + trdox + dUDP | cytoplasm | 1.17.4.1 | PA14_49460 and PA14_49470 | -
nucleoside-diphosphate kinase (ATP:CDP) | ATP + CDP ⇌ ADP + CTP | cytoplasm | 2.7.4.6 | PA14_14820 | -
UTP:ammonia ligase(ADP-forming) | ATP + NH3 + UTP ⇌ 2 H+ + Phosphate + ADP + CTP | cytoplasm | 6.3.4.2 | PA14_17290 | -
5'-nucleotidase (CMP) | H2O + CMP → H+ + Phosphate + Cytidine | cytoplasm | 3.1.3.5 | PA14_17450 | -
5'-nucleotidase (dCMP) | H2O + dCMP → H+ + Phosphate + Deoxycytidine | cytoplasm | 3.1.3.5 | PA14_17450 | -
nucleoside-diphosphate kinase (ATP:UDP) | ATP + UDP ⇌ ADP + UTP | cytoplasm | 2.7.4.6 | PA14_14820 | -
CTP synthase (glutamine) | H2O + ATP + L-Glutamine + UTP → 2 H+ + Phosphate + ADP + L-Glutamate + CTP | cytoplasm | 6.3.4.2 | PA14_17290 | -

Genes: PA14_30280, PA14_53290, PA14_49460, PA14_49470, PA14_61470, PA14_05270, PA14_62730, PA14_25580, PA14_22000, PA14_23840, PA14_60210, PA14_04480, PA14_05260, PA14_05690, PA14_26890, PA14_25740, PA14_24640, PA14_23320, PA14_19090, PA14_60120, PA14_18710, PA14_17450, PA14_17290, PA14_17080, PA14_14820, PA14_66950, PA14_70260, PA14_70370